One subsystem of C_perfringens_C36 (behzadk/ParaGEM), a genome-scale metabolic model of an organism or community that the file does not name: 3 reactions and 3 genes.
The model file names no subsystems; reactions are grouped by the subsystem or pathway that their identifiers have in BiGG, VMH, KEGG or MetaCyc, so a group may be only a fragment of its pathway.

reaction | equation | compartment | EC | gene rule | PMID
Deoxyadenosine kinase | ATP + Deoxyadenosine → ADP + DAMP + H+ | cytosol | 2.7.1.76 | DSM11782_01031 | -
Gnnuc | Guanosine + H2O → Guanine + D-Ribose | cytosol | 3.2.2.8 | DSM11782_00148 | -
Nucleoside diphosphate kinase  ATPIDP | ATP + IDP → ADP + ITP | cytosol | 2.7.4.6 | DSM11782_02038 | -

Genes: DSM11782_01031, DSM11782_00148, DSM11782_02038

Subsystem: Purine metabolism